The Consensus Genome-Scale Metabolic Model of Yeast (hongzhonglu/digital_cell_course): Pantothenate and coa biosynthesis
Organism: Saccharomyces cerevisiae S288C
10 reactions and 10 genes.

1. 2-dehydropantoate 2-reductase, EC 1.1.1.169
   2-dehydropantoate + H+ + NADPH => (R)-pantoate + NADP(+)  (cytoplasm)
   Genes: PAN5

2. pantothenate synthase, EC 6.3.2.1
   (R)-pantoate + ATP + beta-alanine => (R)-pantothenate + AMP + diphosphate + H+  (cytoplasm)
   Genes: PAN6

3. pantothenate kinase, EC 2.7.1.33
   (R)-pantothenate + ATP => (R)-4'-phosphopantothenic acid + ADP + H+  (cytoplasm)
   Genes: CAB1

4. phosphopantothenate-cysteine ligase, EC 6.3.2.5
   (R)-4'-phosphopantothenic acid + CTP + L-cysteine => CMP + diphosphate + H+ + N-[(R)-4-phosphonopantothenoyl]-L-cysteine  (cytoplasm)
   Genes: CAB2

5. phosphopantothenoylcysteine decarboxylase, EC 4.1.1.36
   H+ + N-[(R)-4-phosphonopantothenoyl]-L-cysteine => carbon dioxide + pantetheine 4'-phosphate  (cytoplasm)
   Genes: CAB3 and SIS2 and VHS3

6. pantetheine-phosphate adenylyltransferase, EC 2.7.7.3
   ATP + H+ + pantetheine 4'-phosphate => 3'-dephospho-CoA + diphosphate  (cytoplasm)
   Genes: CAB4
   Evidence: PMID 19266201

7. dephospho-CoA kinase
   3'-dephospho-CoA + ATP => ADP + coenzyme A + H+  (cytoplasm)
   Genes: CAB5

8. 3-methyl-2-oxobutanoate hydroxymethyltransferase, EC 2.1.2.11
   3-methyl-2-oxobutanoate + 5,10-methylenetetrahydrofolate + H2O => 2-dehydropantoate + THF  (mitochondrion)
   Genes: ECM31

9. panthetheine-phosphate adenylyltransferase
   ATP + H+ + pantetheine 4'-phosphate => 3'-dephospho-CoA + diphosphate  (mitochondrion)

10. dephospho-CoA kinase, EC 2.7.1.24
   3'-dephospho-CoA + ATP => ADP + coenzyme A + H+  (mitochondrion)
   Genes: CAB5

Genes: PAN5, ECM31, CAB5, CAB4, CAB1, PAN6, CAB2, CAB3, SIS2, VHS3